One subsystem of Model_iCZ946 (Fabian11lrg/CobraPy-Model-Photosynthesis), a genome-scale metabolic model of an organism or community that the file does not name: 78 reactions and 37 genes.

1. dihydropyrimidine dehydrogenase (NADP+), EC 1.3.1.2
   5,6-dihydrouracil + NADP+ ⇌ H+ + NADPH + Uracil  (cytoplasm)
   Genes: maker_Scaffold_1105-augustus-gene-0.51

2. uracil phosphoribosyltransferase, EC 2.4.2.9
   Diphosphate + UMP ⇌ 5-Phospho-alpha-D-ribose 1-diphosphate + Uracil  (cytoplasm)

3. orotate phosphoribosyltransferase, EC 2.4.2.10
   Orotidine 5'-phosphate + Diphosphate ⇌ Orotate + 5-Phospho-alpha-D-ribose 1-diphosphate  (cytoplasm)
   Genes: genemark_Scaffold_756-abinit-gene-0.11

4. dihydroorotate oxidase, EC 1.3.3.1
   (S)-Dihydroorotate + O2 ⇌ Hydrogen peroxide + Orotate  (cytoplasm)
   Genes: maker_Scaffold_1105-augustus-gene-0.51

5. uridine phosphorylase, EC 2.4.2.3
   Phosphate + Uridine ⇌ alpha-D-Ribose 1-phosphate + Uracil  (cytoplasm)
   Genes: snap_masked_Scaffold_556-abinit-gene-0.35

6. dihydropyrimidinase, EC 3.5.2.2
   5,6-dihydrouracil + H2O ⇌ N-Carbamoyl-beta-alanine  (cytoplasm)
   Genes: maker_Scaffold_1280-augustus-gene-0.123

7. beta-ureidopropionase, EC 3.5.1.6
   N-Carbamoyl-beta-alanine + H+ + H2O → beta-Alanine + CO2 + Ammonium  (cytoplasm)
   Genes: maker_Scaffold_1288-snap-gene-0.24 or maker_Scaffold_2694-augustus-gene-0.11

8. ATP:CDP phosphotransferase, mitochondria, EC 2.7.4.6
   ATP + CDP → ADP + CTP  (mitochondrion)
   Genes: maker_Scaffold_431-augustus-gene-0.25 or maker_Scaffold_1758-augustus-gene-0.14

9. ATP:CMP phosphotransferase, EC 2.7.4.14
   ATP + CMP → ADP + CDP  (cytoplasm)
   Genes: maker_Scaffold_123-augustus-gene-0.233

10. ATP:CDP phosphotransferase, EC 2.7.4.6
   ATP + CDP → ADP + CTP  (cytoplasm)
   Genes: maker_Scaffold_431-augustus-gene-0.25 or maker_Scaffold_1758-augustus-gene-0.14

11. CTP phosphohydrolase, EC 3.6.1.5
   CTP + H2O → CDP + H+ + Phosphate  (cytoplasm)
   Genes: genemark_Scaffold_651-abinit-gene-0.33

12. CDP phosphohydrolase, EC 3.6.1.5
   CDP + H2O → CMP + H+ + Phosphate  (cytoplasm)
   Genes: genemark_Scaffold_651-abinit-gene-0.33

13. 2'-Deoxycytidine diphosphate:oxidized-thioredoxin 2'-oxidoreductase, EC 1.17.4.1
   CDP + Reduced thioredoxin → dCDP + H2O + Oxidized thioredoxin  (cytoplasm)
   Genes: (augustus_masked_Scaffold_13-abinit-gene-0.17 and genemark_Scaffold_704-abinit-gene-0.31 and genemark_Scaffold_24-abinit-gene-0.26) or (augustus_masked_Scaffold_13-abinit-gene-0.17 and genemark_Scaffold_704-abinit-gene-0.31 and augustus_masked_Scaffold_89-abinit-gene-1.30)

14. ATP:dCDP phosphotransferase, EC 2.7.4.6
   ATP + dCDP → ADP + dCTP  (cytoplasm)
   Genes: maker_Scaffold_431-augustus-gene-0.25 or maker_Scaffold_1758-augustus-gene-0.14

15. dCTP:cytidine 5'-phosphotransferase, EC 2.7.1.48
   Cytidine + dCTP → CMP + dCDP + H+  (cytoplasm)
   Genes: maker_Scaffold_2053-augustus-gene-0.13

16. dCTP:uridine 5'-phosphotransferase, EC 2.7.1.48
   dCTP + Uridine → dCDP + H+ + UMP  (cytoplasm)
   Genes: maker_Scaffold_2053-augustus-gene-0.13

17. UMP kinase, EC 2.7.4.22, 2.7.4.14
   ATP + UMP → ADP + UDP  (cytoplasm)
   Genes: maker_Scaffold_123-augustus-gene-0.233

18. Uridine 5'-monophosphate phosphohydrolase, EC 3.1.3.5
   H2O + UMP → Phosphate + Uridine  (cytoplasm)
   Genes: maker_Scaffold_336-augustus-gene-0.62 or maker_Scaffold_1250-snap-gene-0.72

19. ATP:uridine 5'-phosphotransferase, EC 2.7.1.48
   ATP + Uridine → ADP + H+ + UMP  (cytoplasm)
   Genes: maker_Scaffold_2053-augustus-gene-0.13

20. dATP:uridine 5'-phosphotransferase, EC 2.7.1.48
   dATP + Uridine → dADP + H+ + UMP  (cytoplasm)
   Genes: maker_Scaffold_2053-augustus-gene-0.13

21. dGTP:uridine 5'-phosphotransferase, EC 2.7.1.48
   dGTP + Uridine → dGDP + H+ + UMP  (cytoplasm)
   Genes: maker_Scaffold_2053-augustus-gene-0.13

22. dTTP:uridine 5'-phosphotransferase, EC 2.7.1.48
   dTTP + Uridine → dTDP + H+ + UMP  (cytoplasm)
   Genes: maker_Scaffold_2053-augustus-gene-0.13

23. ATP:dTDP phosphotransferase, EC 2.7.4.6
   ATP + dTDP → ADP + dTTP  (cytoplasm)
   Genes: maker_Scaffold_431-augustus-gene-0.25 or maker_Scaffold_1758-augustus-gene-0.14

24. dTTP nucleotidohydrolase, EC 3.6.1.5
   dTTP + H2O → dTDP + H+ + Phosphate  (cytoplasm)
   Genes: genemark_Scaffold_651-abinit-gene-0.33

25. dTDP phosphohydrolase, EC 3.6.1.5
   dTDP + H2O → dTMP + H+ + Phosphate  (cytoplasm)
   Genes: genemark_Scaffold_651-abinit-gene-0.33

26. ATP:dTMP phosphotransferase, EC 2.7.4.9
   ATP + dTMP → ADP + dTDP  (cytoplasm)
   Genes: maker_Scaffold_81-snap-gene-0.140

27. Thymidylate 5'-phosphohydrolase, EC 3.1.3.5
   dTMP + H2O → Phosphate + Thymidine  (cytoplasm)
   Genes: maker_Scaffold_336-augustus-gene-0.62 or maker_Scaffold_1250-snap-gene-0.72

28. ATP:thymidine 5'-phosphotransferase, EC 2.7.1.21
   ATP + Thymidine → ADP + dTMP + H+  (cytoplasm)
   Genes: maker_Scaffold_439-augustus-gene-0.185

29. dTTP:cytidine 5'-phosphotransferase, EC 2.7.1.48
   Cytidine + dTTP → CMP + dTDP + H+  (cytoplasm)
   Genes: maker_Scaffold_2053-augustus-gene-0.13

30. dUTP:uridine 5'-phosphotransferase, EC 2.7.1.48
   dUTP + Uridine → dUDP + H+ + UMP  (cytoplasm)
   Genes: maker_Scaffold_2053-augustus-gene-0.13

31. ATP:dUDP phosphotransferase, EC 2.7.4.6
   ATP + dUDP → ADP + dUTP  (cytoplasm)
   Genes: maker_Scaffold_431-augustus-gene-0.25 or maker_Scaffold_1758-augustus-gene-0.14

32. dUTP:cytidine 5'-phosphotransferase, EC 2.7.1.48
   Cytidine + dUTP → CMP + dUDP + H+  (cytoplasm)
   Genes: maker_Scaffold_2053-augustus-gene-0.13

33. dUTP nucleotidohydrolase, EC 3.6.1.23, 3.6.1.19
   dUTP + H2O → dUMP + H+ + Diphosphate  (cytoplasm)
   Genes: genemark_Scaffold_1331-abinit-gene-0.9

34. dTMP kinase, EC 2.7.4.9
   ATP + dUMP → ADP + dUDP  (cytoplasm)
   Genes: maker_Scaffold_81-snap-gene-0.140

35. 2'-Deoxyuridine 5'-monophosphate phosphohydrolase, EC 3.1.3.5
   dUMP + H2O → Deoxyuridine + Phosphate  (cytoplasm)
   Genes: maker_Scaffold_336-augustus-gene-0.62 or maker_Scaffold_1250-snap-gene-0.72

36. ATP:deoxyuridine 5'-phosphotransferase, EC 2.7.1.21
   ATP + Deoxyuridine → ADP + dUMP + H+  (cytoplasm)
   Genes: maker_Scaffold_439-augustus-gene-0.185

37. GTP:uridine 5'-phosphotransferase, EC 2.7.1.48
   GTP + Uridine → GDP + H+ + UMP  (cytoplasm)
   Genes: maker_Scaffold_2053-augustus-gene-0.13

38. ITP:uridine 5'-phosphotransferase, EC 2.7.1.48
   ITP + Uridine → H+ + IDP + UMP  (cytoplasm)
   Genes: maker_Scaffold_2053-augustus-gene-0.13

39. UTP:uridine 5'-phosphotransferase, EC 2.7.1.48
   Uridine + UTP → H+ + UDP + UMP  (cytoplasm)
   Genes: maker_Scaffold_2053-augustus-gene-0.13

40. dCTP nucleotidohydrolase, EC 3.6.1.12, 3.6.1.65
   dCTP + H2O → dCMP + H+ + Diphosphate  (cytoplasm)
   Genes: genemark_Scaffold_1006-abinit-gene-0.10

41. ATP:dCMP phosphotransferase, EC 2.7.4.14
   ATP + dCMP → ADP + dCDP  (cytoplasm)
   Genes: maker_Scaffold_123-augustus-gene-0.233

42. dCMP aminohydrolase, EC 3.5.4.12
   dCMP + H+ + H2O → dUMP + Ammonium  (cytoplasm)
   Genes: genemark_Scaffold_1020-abinit-gene-0.25

43. 2'-Deoxycytidine 5'-monophosphate phosphohydrolase, EC 3.1.3.5
   dCMP + H2O → Deoxycytidine + Phosphate  (cytoplasm)
   Genes: maker_Scaffold_336-augustus-gene-0.62 or maker_Scaffold_1250-snap-gene-0.72

44. Deoxycytidine aminohydrolase, EC 3.5.4.5
   Deoxycytidine + H+ + H2O → Deoxyuridine + Ammonium  (cytoplasm)
   Genes: maker_Scaffold_1493-augustus-gene-0.32

45. deoxycytidine kinase, EC 2.7.1.74
   ATP + Deoxycytidine ⇌ ADP + dCMP + H+  (cytoplasm)
   Genes: maker_Scaffold_1202-augustus-gene-0.37

46. thioredoxin-disulfide reductase, cytosol, EC 1.8.1.9
   H+ + NADPH + Oxidized thioredoxin → NADP+ + Reduced thioredoxin  (cytoplasm)
   Genes: (genemark_Scaffold_24-abinit-gene-0.26 and genemark_Scaffold_123-abinit-gene-0.59) or maker_Scaffold_234-snap-gene-0.216 or (augustus_masked_Scaffold_89-abinit-gene-1.30 and genemark_Scaffold_123-abinit-gene-0.59)

47. 2'-Deoxycytidine 5'-triphosphate:oxydized-thioredoxin 2'-oxidoreductase, EC 1.17.4.2
   CTP + Reduced thioredoxin → dCTP + H2O + Oxidized thioredoxin  (cytoplasm)

48. 2'-Deoxyuridine 5'-diphosphate:oxidized-thioredoxin 2'-oxidoreductase, EC 1.17.4.1
   Reduced thioredoxin + UDP → dUDP + H2O + Oxidized thioredoxin  (cytoplasm)
   Genes: (augustus_masked_Scaffold_13-abinit-gene-0.17 and genemark_Scaffold_704-abinit-gene-0.31 and genemark_Scaffold_24-abinit-gene-0.26) or (augustus_masked_Scaffold_13-abinit-gene-0.17 and genemark_Scaffold_704-abinit-gene-0.31 and augustus_masked_Scaffold_89-abinit-gene-1.30)

49. 2'-Deoxyuridine 5'-triphosphate:oxydized-thioredoxin 2'-oxidoreductase, EC 1.17.4.2
   Reduced thioredoxin + UTP → dUTP + H2O + Oxidized thioredoxin  (cytoplasm)

50. ATP:dCDP phosphotransferase, mitochondria, EC 2.7.4.6
   ATP + dCDP → ADP + dCTP  (mitochondrion)
   Genes: maker_Scaffold_431-augustus-gene-0.25 or maker_Scaffold_1758-augustus-gene-0.14

51. ATP:dTDP phosphotransferase, mitochondria, EC 2.7.4.6
   ATP + dTDP → ADP + dTTP  (mitochondrion)
   Genes: maker_Scaffold_431-augustus-gene-0.25 or maker_Scaffold_1758-augustus-gene-0.14

52. ATP:dUDP phosphotransferase, mitochondria, EC 2.7.4.6
   ATP + dUDP → ADP + dUTP  (mitochondrion)
   Genes: maker_Scaffold_431-augustus-gene-0.25 or maker_Scaffold_1758-augustus-gene-0.14

53. ATP:UDP phosphotransferase, EC 2.7.4.6
   ATP + UDP → ADP + UTP  (cytoplasm)
   Genes: maker_Scaffold_431-augustus-gene-0.25 or maker_Scaffold_1758-augustus-gene-0.14

54. UTP:ammonia ligase (ADP-forming), EC 6.3.4.2
   ATP + Ammonium + UTP → ADP + CTP + 2 H+ + Phosphate  (cytoplasm)
   Genes: maker_Scaffold_835-augustus-gene-0.87

55. UTP:cytidine 5'-phosphotransferase, EC 2.7.1.48
   Cytidine + UTP → CMP + H+ + UDP  (cytoplasm)
   Genes: maker_Scaffold_2053-augustus-gene-0.13

56. UTP:L-glutamine amido-ligase (ADP-forming), EC 6.3.4.2
   ATP + L-Glutamine + H2O + UTP → ADP + CTP + L-Glutamate + 2 H+ + Phosphate  (cytoplasm)
   Genes: maker_Scaffold_835-augustus-gene-0.87

57. UTP phosphohydrolase, EC 3.6.1.5
   H2O + UTP → H+ + Phosphate + UDP  (cytoplasm)
   Genes: genemark_Scaffold_651-abinit-gene-0.33

58. Uridine triphosphate pyrophosphohydrolase, EC 3.6.1.19
   H2O + UTP → H+ + Diphosphate + UMP  (cytoplasm)

59. ATP:UDP phosphotransferase, mitochondria, EC 2.7.4.6
   ATP + UDP → ADP + UTP  (mitochondrion)
   Genes: maker_Scaffold_431-augustus-gene-0.25 or maker_Scaffold_1758-augustus-gene-0.14

60. Cytidine-5'-monophosphate phosphohydrolase, EC 3.1.3.5
   CMP + H2O → Cytidine + Phosphate  (cytoplasm)
   Genes: maker_Scaffold_336-augustus-gene-0.62 or maker_Scaffold_1250-snap-gene-0.72

61. ATP:cytidine 5'-phosphotransferase, EC 2.7.1.48
   ATP + Cytidine → ADP + CMP + H+  (cytoplasm)
   Genes: maker_Scaffold_2053-augustus-gene-0.13

62. cytidine deaminase, EC 3.5.4.5
   Cytidine + H+ + H2O → Ammonium + Uridine  (cytoplasm)
   Genes: maker_Scaffold_1493-augustus-gene-0.32

63. Cytidine ribohydrolase, EC 3.2.2.8
   Cytidine + H2O → Cytosine + D-Ribose  (cytoplasm)
   Genes: genemark_Scaffold_851-abinit-gene-0.10

64. cytosine deaminase, EC 3.5.4.1
   Cytosine + H+ + H2O → Ammonium + Uracil  (cytoplasm)
   Genes: genemark_Scaffold_1485-abinit-gene-0.5 or genemark_Scaffold_1020-abinit-gene-0.25

65. dATP:cytidine 5'-phosphotransferase, EC 2.7.1.48
   Cytidine + dATP → CMP + dADP + H+  (cytoplasm)
   Genes: maker_Scaffold_2053-augustus-gene-0.13

66. dGTP:cytidine 5'-phosphotransferase, EC 2.7.1.48
   Cytidine + dGTP → CMP + dGDP + H+  (cytoplasm)
   Genes: maker_Scaffold_2053-augustus-gene-0.13

67. GTP:cytidine 5'-phosphotransferase, EC 2.7.1.48
   Cytidine + GTP → CMP + GDP + H+  (cytoplasm)
   Genes: maker_Scaffold_2053-augustus-gene-0.13

68. ITP:cytidine 5'-phosphotransferase, EC 2.7.1.48
   Cytidine + ITP → CMP + H+ + IDP  (cytoplasm)
   Genes: maker_Scaffold_2053-augustus-gene-0.13

69. hydrogen-carbonate:L-glutamine amido-ligase, EC 6.3.5.5
   2 ATP + L-Glutamine + H2O + Bicarbonate → 2 ADP + Carbamoyl phosphate + L-Glutamate + 2 H+ + Phosphate  (cytoplasm)
   Genes: maker_Scaffold_556-augustus-gene-0.46 and augustus_masked_Scaffold_835-abinit-gene-0.5

70. aspartate carbamoyltransferase, cytosol, EC 2.1.3.2
   L-Aspartate + Carbamoyl phosphate → N-Carbamoyl-L-aspartate + Phosphate  (cytoplasm)
   Genes: genemark_Scaffold_2835-abinit-gene-0.1

71. hydrogen-carbonate:L-glutamine amido-ligase, mitochondria, EC 6.3.5.5
   2 ATP + L-Glutamine + H2O + Bicarbonate → 2 ADP + Carbamoyl phosphate + L-Glutamate + 2 H+ + Phosphate  (mitochondrion)
   Genes: maker_Scaffold_556-augustus-gene-0.46 and augustus_masked_Scaffold_835-abinit-gene-0.5

72. aspartate carbamoyltransferase, mitochondria, EC 2.1.3.2
   L-Aspartate + Carbamoyl phosphate → N-Carbamoyl-L-aspartate + Phosphate  (mitochondrion)
   Genes: genemark_Scaffold_2835-abinit-gene-0.1

73. dihydroorotase, EC 3.5.2.3
   N-Carbamoyl-L-aspartate ⇌ (S)-Dihydroorotate + H+ + H2O  (mitochondrion)
   Genes: genemark_Scaffold_335-abinit-gene-0.8

74. dihydroorotate oxidase, mitochondria, EC 1.3.3.1
   (S)-Dihydroorotate + H+ + O2 ⇌ Hydrogen peroxide + Orotate  (mitochondrion)
   Genes: maker_Scaffold_1105-augustus-gene-0.51

75. orotidine-5'-phosphate decarboxylase, EC 4.1.1.23
   H+ + Orotidine 5'-phosphate → CO2 + UMP  (cytoplasm)
   Genes: genemark_Scaffold_756-abinit-gene-0.11

76. thioredoxin-disulfide reductase, chloroplast, EC 1.8.1.9
   H+ + NADPH + Oxidized thioredoxin → NADP+ + Reduced thioredoxin  (chloroplast)
   Genes: (genemark_Scaffold_123-abinit-gene-0.59 and maker_Scaffold_324-augustus-gene-0.51) or (genemark_Scaffold_123-abinit-gene-0.59 and maker_Scaffold_1792-snap-gene-0.41) or (genemark_Scaffold_123-abinit-gene-0.59 and genemark_Scaffold_242-abinit-gene-0.5) or (genemark_Scaffold_123-abinit-gene-0.59 and augustus_masked_Scaffold_797-abinit-gene-0.1) or genemark_Scaffold_123-abinit-gene-0.59 or (maker_Scaffold_234-snap-gene-0.216 and maker_Scaffold_324-augustus-gene-0.51) or genemark_Scaffold_123-abinit-gene-0.59 or (maker_Scaffold_234-snap-gene-0.216 and maker_Scaffold_1792-snap-gene-0.41) or (maker_Scaffold_234-snap-gene-0.216 and genemark_Scaffold_242-abinit-gene-0.5) or (maker_Scaffold_234-snap-gene-0.216 and augustus_masked_Scaffold_797-abinit-gene-0.1)

77. UDP-glucose glucophosphohydrolase, EC 3.6.1.45
   H2O + UDP-glucose → D-Glucose 1-phosphate + 2 H+ + UMP  (cytoplasm)

78. UDP phosphohydrolase, EC 3.6.1.5
   H2O + UDP → H+ + Phosphate + UMP  (cytoplasm)
   Genes: genemark_Scaffold_651-abinit-gene-0.33

Genes: maker_Scaffold_1288-snap-gene-0.24, maker_Scaffold_2694-augustus-gene-0.11, maker_Scaffold_1105-augustus-gene-0.51, maker_Scaffold_1280-augustus-gene-0.123, genemark_Scaffold_2835-abinit-gene-0.1, maker_Scaffold_431-augustus-gene-0.25, maker_Scaffold_1758-augustus-gene-0.14, maker_Scaffold_123-augustus-gene-0.233, maker_Scaffold_2053-augustus-gene-0.13, maker_Scaffold_81-snap-gene-0.140, maker_Scaffold_1493-augustus-gene-0.32, genemark_Scaffold_651-abinit-gene-0.33, maker_Scaffold_336-augustus-gene-0.62, maker_Scaffold_1250-snap-gene-0.72, genemark_Scaffold_1485-abinit-gene-0.5, genemark_Scaffold_1020-abinit-gene-0.25, genemark_Scaffold_851-abinit-gene-0.10, augustus_masked_Scaffold_13-abinit-gene-0.17, genemark_Scaffold_704-abinit-gene-0.31, genemark_Scaffold_24-abinit-gene-0.26, augustus_masked_Scaffold_89-abinit-gene-1.30, genemark_Scaffold_335-abinit-gene-0.8, maker_Scaffold_439-augustus-gene-0.185, genemark_Scaffold_1331-abinit-gene-0.9, maker_Scaffold_556-augustus-gene-0.46, augustus_masked_Scaffold_835-abinit-gene-0.5, genemark_Scaffold_756-abinit-gene-0.11, genemark_Scaffold_123-abinit-gene-0.59, maker_Scaffold_234-snap-gene-0.216, maker_Scaffold_324-augustus-gene-0.51, maker_Scaffold_1792-snap-gene-0.41, genemark_Scaffold_242-abinit-gene-0.5, augustus_masked_Scaffold_797-abinit-gene-0.1, maker_Scaffold_835-augustus-gene-0.87, snap_masked_Scaffold_556-abinit-gene-0.35, genemark_Scaffold_1006-abinit-gene-0.10, maker_Scaffold_1202-augustus-gene-0.37

Subsystem: Pyrimidine metabolism